Linoleic acid metabolism in Streptomyces bingchenggensis (strain BCW-1)
Subsystem of Path2Models BMID000000140313, a genome-scale metabolic model of Streptomyces bingchenggensis (strain BCW-1). It holds 2 reactions and 3 genes.
The model assigns no subsystems; reactions are grouped by the KEGG pathway of their KEGG reaction, so a group may be only a fragment of its pathway. Arrows are two-way because the pipeline did not curate directions.

- 2 H2O + gamma-linolenate + an oxidized electron acceptor ⇌ AH2 + linoleate + dioxygen in the intracellular. Linoleoyl-CoA,hydrogen-donor:oxygen oxidoreductase (EC 1.14.19.-, 1.14.19.3), encoded by MetaCyc_GHKA_4377_MONOMER.
- H2O + (+)-vernolate ⇌ (9Z)-12,13-dihydroxyoctadeca-9-enoate in the intracellular. 12(13)-EpOME hydrolase (EC 3.3.2.-), encoded by MetaCyc_GHKA_861_MONOMER or MetaCyc_GHKA_6720_MONOMER.